One subsystem of AGORA2 Lactococcus garvieae 8831, a genome-scale metabolic model of Lactococcus garvieae 8831, version 2.01: 5 reactions and 9 genes.
Reactions are grouped by the subsystem they have in other AGORA2 strains.

reaction | equation | compartment | EC | gene rule | PMID
Ferroxidase | 4 Fe2+ + 4 H+ + O2 → 4 Fe3+ + 2 H2O | cytoplasm | 1.16.3.1 | LG8831_RS0105130 | -
GTP diphosphokinase | ATP + GTP → AMP + Guanosine 3-diphosphate 5-triphosphate + H+ | cytoplasm | 2.7.6.5 | LG8831_RS0102380 or LG8831_RS0106125 or LG8831_RS0109530 or WP_019291383.1 or WP_019293236.1 or WP_017369023.1 | -
Riboflavin Kinase | ATP + Riboflavin → ADP + FMN + H+ | cytoplasm | 2.7.1.26 | 913847.4.1639_17_19.peg | -
FMN Adenylyltransferase | ATP + FMN + H+ → FAD + Diphosphate | cytoplasm | 2.7.7.2 | 913847.4.1639_17_19.peg | -
FMN reductase | FMN + H+ + NADH → Reduced FMN + NAD+ | cytoplasm | 1.5.1.29 | WP_019291376.1 | -

Subsystem: Vitamin B2 metabolism